One subsystem of zebraGEM2_model (sysbiolux/IDARE-QuickStart), a genome-scale metabolic model of an organism or community that the file does not name: 3 reactions and 3 genes.
The model file names no subsystems; reactions are grouped by the subsystem or pathway that their identifiers have in BiGG, VMH, KEGG or MetaCyc, so a group may be only a fragment of its pathway.

1. N6-D-Biotinyl-L-lysine amidohydrolase [cytosol], EC 3.5.1.12
   Biocyt c + H2O => Biotin + L-Lysine  (cytoplasm)
   Genes: btd

2. N6-D-Biotinyl-L-lysine amidohydrolase [nucleus], EC 3.5.1.12
   Biocyt c + H2O => Biotin + L-Lysine  (nucleoplasm)
   Genes: btd

3. biotin-carboxyl-carrier-protein:carbon-dioxide ligase (ADP-forming) [cytosol]
   Holo-[carboxylase] + ATP + Bicarbonate <=> ADP + Carboxybiotin-carboxyl-carrier protein + Phosphate  (cytoplasm)
   Genes: acaca or acacb

Subsystem: Biotin metabolism